Organism: Escherichia coli (strain B / REL606)
Category: Metabolite Pathway / Metabolic
Propagated by homology from SMP0000851

Description:
E. coli lipid A is synthesized on the cytoplasmic surface of the inner membrane. Starting with either the fructose 6-phosphate produced by glycolysis and pyruvate dehydrogenase or obtained from the interaction with D-fructose interacting with a mannose PTS permease. Fructose 6-phosphate interacts with L-glutamine through a D-fructose-6-phosphate aminotransferase resulting into a L-glutamic acid and a glucosamine 6-phosphate. The latter compound is isomerized through a phosphoglucosamine mutase resulting a glucosamine 1-phosphate. This compound is acetylated, interacting with acetyl-CoA through a bifunctional protein glmU resulting in a Coenzyme A, hydrogen ion and N-acetyl-glucosamine 1-phosphate. The latter interacts with UTP and hydrogen ion through the bifunctional protein glmU resulting in a pyrophosphate and a UDP-N-acetylglucosamine. UDP-N-acetylglucosamine iinteracts with (3R)-3-hydroxymyristoyl-[acp] through an UDP-N-acetylglucosamine acyltransferase resulting in a holo-[acp] and a UDP-3-O[(3R)-3-hydroxymyristoyl]-N-acetyl-alpha-D-glucosamine. The latter continues and reacts with water through UDP-3-O-acyl-N-acetylglucosamine deacetylase resulting in an acetic acid and UDP-3-O-(3-hydroxymyristoyl)-α-D-glucosamine. The latter compound interacts with (3R)-3-hydroxymyristoyl-[acp] through UDP-3-O-(R-3-hydroxymyristoyl)-glucosamine N-acyltransferase releasing a hydrogen ion, a holo-acp and UDP-2-N,3-O-bis[(3R)-3-hydroxytetradecanoyl]-α-D-glucosamine. The latter compound is hydrolase by interacting with water and a UDP-2,3-diacylglucosamine hydrolase resulting in UMP, hydrogen ion and 2,3-bis[(3R)-3-hydroxymyristoyl]-α-D-glucosaminyl 1-phosphate. The latter interacts with a UDP-2-N,3-O-bis[(3R)-3-hydroxytetradecanoyl]-α-D-glucosamine through a lipid A disaccharide synthase resulting in a release of UDP, hydrogen ion and a lipid A disaccharide. The lipid A disaccharide is phosphorylated by an ATP mediated tetraacyldisaccharide 4'-kinase resulting in the release of hydrogen ion and lipid IVA. A D-ribulose 5-phosphate is isomerized with D-arabinose 5-phosphate isomerase 2 resulting in a D-arabinose 5-phosphate. D-arabinose 5-phosphate interacts with water and phosphoenolpyruvic acid through a 3-deoxy-D-manno-octulosonate 8-phosphate synthase resulting in the release of phosphate and 3-deoxy-D-manno-octulosonate 8-phosphate. This compound interacts with water through a 3-deoxy-D-manno-octulosonate 8-phosphate phosphatase thus releasing a phosphate and a 3-deoxy-D-manno-octulosonate. The latter compound interacts with CTP through a 3-deoxy-D-manno-octulosonate cytidylyltransferase resulting in a pyrophosphate and CMP-3-deoxy-α-D-manno-octulosonate. CMP-3-deoxy-α-D-manno-octulosonate and lipid IVA interact with each other through a KDO transferase resulting in CMP, hydrogen ion and alpha-Kdo-(2-->6)-lipid IVA. The latter compound reacts with CMP-3-deoxy-α-D-manno-octulosonate through a KDO transferase resulting in a CMP, hydrogen ion, and a a-Kdo-(2->4)-a-Kdo-(2->6)-lipid IVA. The latter compound can either react with a palmitoleoyl-acp through a palmitoleoyl acyltransferase resulting in the release of a holo-acyl carriere protein and a Kdo2-palmitoleoyl-lipid IVa which in turn reacts with a myristoyl-acp through a myristoyl-acp dependent acyltransferase resulting in a release of a holo-acp and a Kdo2-lipid A, cold adapted, or it can interact with a dodecanoyl-[acp] lauroyl acyltransferase resulting in a holo-[acp] and a (KDO)2-(lauroyl)-lipid IVA. The latter compound reacts with a myristoyl-[acp] through a myristoyl-acyl carrier protein (ACP)-dependent acyltransferase resulting in a holo-[acp], (KDO)2-lipid A. The latter compound reacts with ADP-L-glycero-beta-D-manno-heptose through ADP-heptose:LPS heptosyltransferase I resulting hydrogen ion, ADP, heptosyl-KDO2-lipid A. The latter compound interacts with ADP-L-glycero-beta-D-manno-heptose through ADP-heptose:LPS heptosyltransferase II resulting in ADP, hydrogen ion and (heptosyl)2-Kdo2-lipid A. The latter compound UDP-glucose interacts with (heptosyl)2-Kdo2-lipid A resulting in UDP, hydrogen ion and glucosyl-(heptosyl)2-Kdo2-lipid A. Glucosyl-(heptosyl)2-Kdo2-lipid A (Escherichia coli) is phosphorylated through an ATP-mediated lipopolysaccharide core heptose (I) kinase resulting in ADP, hydrogen ion and glucosyl-(heptosyl)2-Kdo2-lipid A-phosphate. The latter compound interacts with ADP-L-glycero-beta-D-manno-heptose through a lipopolysaccharide core heptosyl transferase III resulting in ADP, hydrogen ion, and glucosyl-(heptosyl)3-Kdo2-lipid A-phosphate. The latter compound is phosphorylated through an ATP-driven lipopolysaccharide core heptose (II) kinase resulting in ADP, hydrogen ion and glucosyl-(heptosyl)3-Kdo2-lipid A-bisphosphate. The latter compound interacts with UDP-alpha-D-galactose through a UDP-D-galactose:(glucosyl)lipopolysaccharide-1,6-D-galactosyltransferase resulting in a UDP, a hydrogen ion and a galactosyl-glucosyl-(heptosyl)3-Kdo2-lipid A-bisphosphate. The latter compound interacts with UDP-glucose through a (glucosyl)LPS α-1,3-glucosyltransferase resulting in a hydrogen ion, a UDP and galactosyl-(glucosyl)2-(heptosyl)3-Kdo2-lipid A-bisphosphate. This compound then interacts with UDP-glucose through a UDP-glucose:(glucosyl)LPS α-1,2-glucosyltransferase resulting in UDP, a hydrogen ion and galactosyl-(glucosyl)3-(heptosyl)3-Kdo2-lipid A-bisphosphate. This compound then interacts with ADP-L-glycero-beta-D-manno-heptose through a lipopolysaccharide core biosynthesis; heptosyl transferase IV; probably hexose transferase resulting in a Lipid A-core. A lipid A-core is then exported into the periplasmic space by a lipopolysaccharide ABC transporter. The lipid A-core is then flipped to the outer surface of the inner membrane by the ATP-binding cassette (ABC) transporter, MsbA. An additional integral membrane protein, YhjD, has recently been implicated in LPS export across the IM. The smallest LPS derivative that supports viability in E. coli is lipid IVA. However, it requires mutations in either MsbA or YhjD, to suppress the normally lethal consequence of an incomplete lipid A . Recent studies with deletion mutants implicate the periplasmic protein LptA, the cytosolic protein LptB, and the IM proteins LptC, LptF, and LptG in the subsequent transport of nascent LPS to the outer membrane (OM), where the LptD/LptE complex flips LPS to the outer surface.

Pathway: Lipopolysaccharide Biosynthesis (SMP0401545)